AGORA2 Salmonella enterica subsp enterica serovar Hadar str 2012K 0272: Lipopolysaccharide biosynthesis
Organism: Salmonella enterica subsp enterica serovar Hadar str 2012K 0272
30 reactions and 32 genes.

- D-Arabinose 5-phosphate + H2O + Phosphoenolpyruvate <-> 3-Deoxy-D-manno-octulosonate 8-phosphate + phosphate in the cytosol. 3-deoxy-D-manno-octulosonic-acid 8-phosphate synthease, reversible (EC 2.5.1.55), encoded by L092_RS0114305.
- H2O + 3-Deoxy-D-manno-octulosonate 8-phosphate -> 3-Deoxy-D-manno-2-octulosonate + phosphate in the cytosol. 3-deoxy-manno-octulosonate-8-phosphatase (EC 3.1.3.45), encoded by L092_RS0119635.
- CTP + 3-Deoxy-D-manno-2-octulosonate -> CMP-3-deoxy-D-manno-octulosonate + Diphosphate in the cytosol. 3-deoxy-manno-octulosonate cytidylyltransferase (EC 2.7.7.38), encoded by (WP_000011576.1 or L092_RS0122110) or (L092_RS0116320 or WP_000922422.1).
- CMP-3-deoxy-D-manno-octulosonate + KDO-lipid IV(A) <-> CMP + H+ + KDO(2)-lipid IV(A) in the cytosol. 3-deoxy-D-manno-octulosonic acid transferase (EC 2.4.99.13), no gene assigned.
- Dodecanoyl-ACP (n-C12:0ACP) + KDO(2)-lipid IV(A) -> acyl carrier protein + KDO(2)-lipid IV(A) with laurate in the cytosol. Endotoxin Synthesis (lauroyl transferase) (EC 2.3.1.-), encoded by L092_RS0113100 or L092_RS0117105 or WP_000163977.1 or L092_RS0109330.
- KDO(2)-lipid IV(A) with laurate + Myristoyl-ACP (n-C14:0ACP) -> acyl carrier protein + KDO(2)-lipid (A) in the cytosol. Endotoxin Synthesis (myristoyl transferase) (EC 2.3.1.-), encoded by WP_000448401.1.
- ADP-L-glycero-D-manno-heptose + KDO(2)-lipid (A) -> ADP + H+ + heptosyl-kdo2-lipidA in the cytosol. heptosyltransferase I (LPS core synthesis) (EC 2.4.1.-), encoded by L092_RS0121000.
- ADP-L-glycero-D-manno-heptose + heptosyl-kdo2-lipidA -> ADP + H+ + heptosyl-heptosyl-kdo2-lipidA in the cytosol. heptosyltransferase II (LPS core synthesis) (EC 2.4.1.-), encoded by L092_RS0121005.
- ATP + heptosyl-heptosyl-kdo2-lipidA -> ADP + H+ + phospho-heptosyl-heptosyl-kdo2-lipidA in the cytosol. LPS heptose kinase I (LPS core synthesis) (EC 2.7.1.166), encoded by L092_RS0120955.
- ADP-L-glycero-D-manno-heptose + phospho-heptosyl-heptosyl-kdo2-lipidA -> ADP + H+ + heptosyl-phospho-heptosyl-heptosyl-kdo2-lipidA in the cytosol. heptosyltransferase III (LPS core synthesis) (EC 2.4.1.-), encoded by L092_RS0120945.
- ATP + heptosyl-phospho-heptosyl-heptosyl-kdo2-lipidA -> ADP + H+ + phospho-heptosyl-phospho-heptosyl-heptosyl-kdo2-lipidA in the cytosol. LPS heptose kinase II (LPS core synthesis) (EC 2.7.1.167), encoded by L092_RS0120980.
- CMP-3-deoxy-D-manno-octulosonate + phospho-heptosyl-phospho-heptosyl-heptosyl-kdo2-lipidA -> CMP + H+ + kdo-phospho-heptosyl-phospho-heptosyl-heptosyl-kdo2-lipidA in the cytosol. 3-deoxy-D-manno-octulosonic acid transferase III (LPS core biosynthesis) (EC 2.4.99.12), encoded by L092_RS0120985.
- dTDP-L-rhamnose + kdo-phospho-heptosyl-phospho-heptosyl-heptosyl-kdo2-lipidA -> dTDP + H+ + inner core oligosaccharide lipid A (E coli) in the cytosol. rhamnosyltransferase I (LPS core biosynthesis) (EC 2.4.1.-), no gene assigned.
- inner core oligosaccharide lipid A (E coli) + UDPglucose -> glucosyl-inner core oligosaccharide lipid A + H+ + UDP in the cytosol. glucosyltransferase I (LPS core synthesis) (EC 2.4.1.-), encoded by L092_RS0120950.
- glucosyl-inner core oligosaccharide lipid A + UDPglucose -> galactosyl-glucosyl-inner core oligosaccharide lipid A + H+ + UDP in the cytosol. galactosyltransferase I (LPS core synthesis) (EC 2.4.1.-), encoded by L092_RS0120965.
- galactosyl-glucosyl-inner core oligosaccharide lipid A + UDPglucose -> glucosyl-galactosyl-glucosyl-inner core oligosaccharide lipid A + H+ + UDP in the cytosol. glucosyltransferase II (LPS core synthesis) (EC 2.4.1.-), no gene assigned.
- glucosyl-galactosyl-glucosyl-inner core oligosaccharide lipid A + UDPglucose -> glucosyl-glucosyl-galactosyl-glucosyl-inner core oligosaccharide lipid A + H+ + UDP in the cytosol. glucosyltransferase III (LPS core synthesis) (EC 2.4.1.-), no gene assigned.
- ADP-L-glycero-D-manno-heptose + glucosyl-glucosyl-galactosyl-glucosyl-inner core oligosaccharide lipid A -> ADP + core oligosaccharide lipid A + H+ in the cytosol. heptosyltransferase IV (LPS core synthesis) (EC 2.4.1.56), encoded by L092_RS0120990.
- CMP-3-deoxy-D-manno-octulosonate + 2,3,23-Tetrakis(beta-hydroxymyristoyl)-D-glucosaminyl-1,6-beta-D-glucosamine 1,4-bisphosphate -> CMP + H+ + KDO-lipid IV(A) in the cytosol. 3-deoxy-D-manno-octulosonic acid transferase (EC 2.4.99.12), no gene assigned.
- Sedoheptulose 7-phosphate <-> D-Glycero-D-manno-heptose 7-phosphate in the cytosol. sedoheptulose 7-phosphate isomerase (reversible) (EC 5.3.1.-), no gene assigned.
- ATP + D-Glycero-D-manno-heptose 7-phosphate -> ADP + D-Glycero-D-manno-heptose 1,7-bisphosphate + H+ in the cytosol. D-glycero-D-manno-heptose 7-phosphate kinase (EC 2.7.1.167, 2.7.7.70), no gene assigned.
- D-Glycero-D-manno-heptose 1,7-bisphosphate + H2O -> D-Glycero-D-manno-heptose 1-phosphate + phosphate in the cytosol. D-glycero-D-manno-heptose 1,7-bisphosphate phosphatase (EC 3.1.3.82, 3.1.3.83), encoded by L092_RS0105700.
- ATP + D-Glycero-D-manno-heptose 1-phosphate + H+ -> ADP-D-glycero-D-manno-heptose + Diphosphate in the cytosol. D-glycero-D-manno-hepose 1-phosphate adenyltransferase (EC 2.7.1.167, 2.7.7.70), no gene assigned.
- ADP-D-glycero-D-manno-heptose -> ADP-L-glycero-D-manno-heptose in the cytosol. ADP-D-glycero-D-manno-heptose epimerase (EC 5.1.3.20), encoded by L092_RS0121010.
- dTDP-4-dehydro-6-deoxy-L-mannose(2-) + H+ + NADPH <-> dTDP-L-rhamnose + NADP+ in the cytosol. dTDP-4-dehydrorhamnose reductase, reversible (EC 1.1.1.133), encoded by L092_RS0107775 or L092_RS0107775.
- H2O + UDP-3-O-(3-hydroxytetradecanoyl)-N-acetylglucosamine -> Acetate + UDP-3-O-(3-hydroxytetradecanoyl)-D-glucosamine in the cytosol. UDP-3-O-acetylglucosamine deacetylase (EC 3.5.1.108), encoded by WP_000595487.1 or L092_RS0120460.
- (R)-3-Hydroxytetradecanoyl-[acyl-carrier protein] + UDP-3-O-(3-hydroxytetradecanoyl)-D-glucosamine -> acyl carrier protein + H+ + UDP-2,3-bis(3-hydroxytetradecanoyl)glucosamine in the cytosol. UDP-3-O-(3-hydroxymyristoyl)glucosamine acyltransferase (EC 2.3.1.191), encoded by L092_RS0116340.
- 2,3-Bis(3-hydroxytetradecanoyl)-beta-D-glucosaminyl 1-phosphate + UDP-2,3-bis(3-hydroxytetradecanoyl)glucosamine -> H+ + Lipid A Disaccharide + UDP in the cytosol. Lipid A disaccaride synthase (EC 2.4.1.182), encoded by WP_000741217.1 or L092_RS0116355.
- ATP + Lipid A Disaccharide -> ADP + H+ + 2,3,23-Tetrakis(beta-hydroxymyristoyl)-D-glucosaminyl-1,6-beta-D-glucosamine 1,4-bisphosphate in the cytosol. Tetraacyldisaccharide 4kinase (EC 2.7.1.130), encoded by WP_024155975.1 or L092_RS0122095 or L092_RS0105945.
- H2O + UDP-2,3-bis(3-hydroxytetradecanoyl)glucosamine -> 2 H+ + 2,3-Bis(3-hydroxytetradecanoyl)-beta-D-glucosaminyl 1-phosphate + UMP in the cytosol. UDP-sugar hydrolase (EC 3.6.1.45), encoded by L092_RS0123000.

Genes: L092_RS0121010, L092_RS0113100, L092_RS0117105, WP_000163977.1, L092_RS0109330, WP_000448401.1, L092_RS0120965, L092_RS0120950, L092_RS0105700, L092_RS0120955, L092_RS0120980, L092_RS0121000, L092_RS0121005, L092_RS0120945, L092_RS0120990, WP_000011576.1, L092_RS0122110, L092_RS0116320, WP_000922422.1, L092_RS0119635, L092_RS0114305, WP_000741217.1, L092_RS0116355, L092_RS0120985, L092_RS0107775, WP_024155975.1, L092_RS0122095, L092_RS0105945, L092_RS0116340, WP_000595487.1, L092_RS0120460, L092_RS0123000